A KEGG organism pathway
Organism: Agathobacter rectalis M104/1 (Prokaryotes > Bacteria > Clostridia > Agathobacter)
Derived from the reference map by orthology, which does not show that the pathway is active here.

Reactions:
UDP-N-acetyl-alpha-D-glucosamine => UDP-N-acetyl-3-(1-carboxyvinyl)-D-glucosamine. Phosphoenolpyruvate + UDP-N-acetyl-alpha-D-glucosamine <=> UDP-N-acetyl-3-(1-carboxyvinyl)-D-glucosamine + Orthophosphate (R00660, EC 2.5.1.7). Catalysed by UDP-N-acetylglucosamine 1-carboxyvinyltransferase: ERE_24940.
UDP-N-acetyl-3-(1-carboxyvinyl)-D-glucosamine => UDP-N-acetylmuramate. UDP-N-acetylmuramate + NAD+ <=> UDP-N-acetyl-3-(1-carboxyvinyl)-D-glucosamine + NADH + H+ (R03191, EC 1.3.1.98). Catalysed by UDP-N-acetylmuramate dehydrogenase: ERE_22910.
UDP-N-acetylmuramate => UDP-N-acetylmuramoyl-L-alanine. ATP + UDP-N-acetylmuramate + L-Alanine <=> ADP + Orthophosphate + UDP-N-acetylmuramoyl-L-alanine (R03193, EC 6.3.2.8). Catalysed by UDP-N-acetylmuramate--alanine ligase: ERE_25040.
UDP-N-acetylmuramoyl-L-alanine => UDP-N-acetylmuramoyl-L-alanyl-D-glutamate. ATP + UDP-N-acetylmuramoyl-L-alanine + D-Glutamate <=> ADP + Orthophosphate + UDP-N-acetylmuramoyl-L-alanyl-D-glutamate (R02783, EC 6.3.2.9). Catalysed by UDP-N-acetylmuramoylalanine--D-glutamate ligase: ERE_30650.
UDP-N-acetylmuramoyl-L-alanyl-gamma-D-glutamyl-L-lysine + D-Alanyl-D-alanine => UDPMurNAc(oyl-L-Ala-D-gamma-Glu-L-Lys-D-Ala-D-Ala). ATP + UDP-N-acetylmuramoyl-L-alanyl-gamma-D-glutamyl-L-lysine + D-Alanyl-D-alanine <=> ADP + Orthophosphate + UDPMurNAc(oyl-L-Ala-D-gamma-Glu-L-Lys-D-Ala-D-Ala) (R04573, EC 6.3.2.10). Catalysed by UDP-N-acetylmuramoyl-tripeptide--D-alanyl-D-alanine ligase: ERE_11320.
UDPMurNAc(oyl-L-Ala-D-gamma-Glu-L-Lys-D-Ala-D-Ala) + di-trans,poly-cis-Undecaprenyl phosphate => MurAc(oyl-L-Ala-D-gamma-Glu-L-Lys-D-Ala-D-Ala)-diphospho-undecaprenol. UDPMurNAc(oyl-L-Ala-D-gamma-Glu-L-Lys-D-Ala-D-Ala) + di-trans,poly-cis-Undecaprenyl phosphate <=> UMP + MurAc(oyl-L-Ala-D-gamma-Glu-L-Lys-D-Ala-D-Ala)-diphospho-undecaprenol (R05629, EC 2.7.8.13). Catalysed by phospho-N-acetylmuramoyl-pentapeptide-transferase: ERE_18400.
MurAc(oyl-L-Ala-D-gamma-Glu-L-Lys-D-Ala-D-Ala)-diphospho-undecaprenol => Undecaprenyl-diphospho-N-acetylmuramoyl-(N-acetylglucosamine)-L-alanyl-gamma-D-glutamyl-L-lysyl-D-alanyl-D-alanine. MurAc(oyl-L-Ala-D-gamma-Glu-L-Lys-D-Ala-D-Ala)-diphospho-undecaprenol + UDP-N-acetyl-alpha-D-glucosamine <=> Undecaprenyl-diphospho-N-acetylmuramoyl-(N-acetylglucosamine)-L-alanyl-gamma-D-glutamyl-L-lysyl-D-alanyl-D-alanine + UDP (R05662, EC 2.4.1.227). Catalysed by UDP-N-acetylglucosamine--N-acetylmuramyl-(pentapeptide) pyrophosphoryl-undecaprenol N-acetylglucosamine transferase: ERE_02110.
UDP-N-acetylmuramoyl-L-alanyl-D-glutamate => UDP-N-acetylmuramoyl-L-alanyl-gamma-D-glutamyl-meso-2,6-diaminopimelate. ATP + UDP-N-acetylmuramoyl-L-alanyl-D-glutamate + meso-2,6-Diaminoheptanedioate <=> ADP + Orthophosphate + UDP-N-acetylmuramoyl-L-alanyl-gamma-D-glutamyl-meso-2,6-diaminopimelate (R02788, EC 6.3.2.13). Catalysed by UDP-N-acetylmuramoyl-L-alanyl-D-glutamate--2,6-diaminopimelate ligase: ERE_16070.
UDP-N-acetylmuramoyl-L-alanyl-gamma-D-glutamyl-meso-2,6-diaminopimelate + D-Alanyl-D-alanine => UDP-N-acetylmuramoyl-L-alanyl-D-glutamyl-6-carboxy-L-lysyl-D-alanyl-D-alanine. ATP + UDP-N-acetylmuramoyl-L-alanyl-gamma-D-glutamyl-meso-2,6-diaminopimelate + D-Alanyl-D-alanine <=> ADP + Orthophosphate + UDP-N-acetylmuramoyl-L-alanyl-D-glutamyl-6-carboxy-L-lysyl-D-alanyl-D-alanine (R04617, EC 6.3.2.10). Catalysed by UDP-N-acetylmuramoyl-tripeptide--D-alanyl-D-alanine ligase: ERE_11320.
UDP-N-acetylmuramoyl-L-alanyl-D-glutamyl-6-carboxy-L-lysyl-D-alanyl-D-alanine + di-trans,poly-cis-Undecaprenyl phosphate => Undecaprenyl-diphospho-N-acetylmuramoyl-L-alanyl-D-glutamyl-meso-2,6-diaminopimeloyl-D-alanyl-D-alanine. UDP-N-acetylmuramoyl-L-alanyl-D-glutamyl-6-carboxy-L-lysyl-D-alanyl-D-alanine + di-trans,poly-cis-Undecaprenyl phosphate <=> UMP + Undecaprenyl-diphospho-N-acetylmuramoyl-L-alanyl-D-glutamyl-meso-2,6-diaminopimeloyl-D-alanyl-D-alanine (R05630, EC 2.7.8.13). Catalysed by phospho-N-acetylmuramoyl-pentapeptide-transferase: ERE_18400.
Undecaprenyl-diphospho-N-acetylmuramoyl-L-alanyl-D-glutamyl-meso-2,6-diaminopimeloyl-D-alanyl-D-alanine => Undecaprenyl-diphospho-N-acetylmuramoyl-(N-acetylglucosamine)-L-alanyl-D-glutamyl-meso-2,6-diaminopimeloyl-D-alanyl-D-alanine. Undecaprenyl-diphospho-N-acetylmuramoyl-L-alanyl-D-glutamyl-meso-2,6-diaminopimeloyl-D-alanyl-D-alanine + UDP-N-acetyl-alpha-D-glucosamine <=> Undecaprenyl-diphospho-N-acetylmuramoyl-(N-acetylglucosamine)-L-alanyl-D-glutamyl-meso-2,6-diaminopimeloyl-D-alanyl-D-alanine + UDP (R05032, EC 2.4.1.227). Catalysed by UDP-N-acetylglucosamine--N-acetylmuramyl-(pentapeptide) pyrophosphoryl-undecaprenol N-acetylglucosamine transferase: ERE_02110.
UDP-N-acetyl-3-(1-carboxyvinyl)-D-glucosamine => UDP-N-acetylmuramate. UDP-N-acetylmuramate + NADP+ <=> UDP-N-acetyl-3-(1-carboxyvinyl)-D-glucosamine + NADPH + H+ (R03192, EC 1.3.1.98). Catalysed by UDP-N-acetylmuramate dehydrogenase: ERE_22910.
D-Alanine <=> D-Alanyl-D-alanine. ATP + 2 D-Alanine <=> ADP + Orthophosphate + D-Alanyl-D-alanine (R01150, EC 6.3.2.4). Catalysed by D-alanine-D-alanine ligase: ERE_11330.
trans,trans-Farnesyl diphosphate => di-trans,poly-cis-Undecaprenyl diphosphate. trans,trans-Farnesyl diphosphate + 8 Isopentenyl diphosphate <=> di-trans,poly-cis-Undecaprenyl diphosphate + 8 Diphosphate (R06447, EC 2.5.1.31). Catalysed by undecaprenyl diphosphate synthase: ERE_27710.
di-trans,poly-cis-Undecaprenyl diphosphate => di-trans,poly-cis-Undecaprenyl phosphate. di-trans,poly-cis-Undecaprenyl diphosphate + H2O <=> di-trans,poly-cis-Undecaprenyl phosphate + Orthophosphate (R05627, EC 3.6.1.27). Catalysed by undecaprenyl-diphosphatase: ERE_28510; undecaprenyl-diphosphatase: ERE_05600.

Other genes on the map:
ERE_22840: Membrane carboxypeptidase/penicillin-binding protein [K05366; EC 2.4.99.28, 3.4.16.4]
ERE_13410: penicillin-binding protein, 1A family [K18770; EC 2.4.99.28, 3.4.16.4]
ERE_30640: Cell division protein FtsI/penicillin-binding protein 2 [K08384]
(sporulation-specific: penicillin-binding protein)
ERE_26660: Cell division protein FtsI/penicillin-binding protein 2 [K05364]
ERE_12480: D-alanyl-D-alanine carboxypeptidase [K07258; EC 3.4.16.4]
ERE_27400: D-alanyl-D-alanine carboxypeptidase [K07258; EC 3.4.16.4]
ERE_14170: D-alanyl-D-alanine carboxypeptidase [K07258; EC 3.4.16.4]
ERE_26990: D-alanyl-D-alanine carboxypeptidase [K07258; EC 3.4.16.4]

Name of this pathway: Peptidoglycan biosynthesis - Agathobacter rectalis M104/1
KEGG pathway era00550
Class: Metabolism > Glycan biosynthesis and metabolism
